L-lysine biosynthesis II in an organism or community that the file does not name
Subsystem of GCA_000156175.1 (dienerlab/2026_strain_course), a genome-scale metabolic model of an organism or community that the file does not name. It holds 3 reactions and 3 genes.

- ATP + L-Aspartate ⇌ ADP + 4-Phospho-L-aspartate in the cytosol. ATP:L-aspartate 4-phosphotransferase (EC 2.7.2.4), encoded by GG692711_1_67.
- Phosphate + NADP + L-Aspartate4-semialdehyde ⇌ H+ + NADPH + 4-Phospho-L-aspartate in the cytosol. L-Aspartate-4-semialdehyde:NADP+ oxidoreductase (phosphorylating) (EC 1.2.1.11), encoded by GG692711_1_66.
- H2O + N-acetyl-LL-2,6-diaminopimelate → Acetate + LL-2,6-Diaminopimelate in the cytosol. N6-Acetyl-LL-2,6-diaminoheptanedioate amidohydrolase (EC 3.5.1.47), encoded by GG692710_1_931.